Pathway: Metabolic pathways - Vreelandella venusta Y2 (part 9 of 9)
KEGG pathway hhh01100
Organism: Vreelandella venusta Y2 (Prokaryotes > Bacteria > other Gammaproteobacteria > Vreelandella)
Derived from the reference map by orthology, which does not show that the pathway is active here.
Only part of this genome's gene assignments is listed here.

[Further reactions]
Ethanol <=> Acetaldehyde. Ethanol + NAD+ <=> Acetaldehyde + NADH + H+ (R00754, EC 1.1.1.1). Catalysed by alcohol dehydrogenase: CLM76_05915; S-(hydroxymethyl)glutathione dehydrogenase / alcohol dehydrogenase: CLM76_01405; alcohol dehydrogenase, propanol-preferring: CLM76_05915, CLM76_01925.
Mannitol <=> D-Fructose. Mannitol + NAD+ <=> D-Fructose + NADH + H+ (R00868, EC 1.1.1.67). Catalysed by mannitol 2-dehydrogenase: CLM76_11445.
D-Sorbitol <=> D-Fructose. D-Sorbitol + NAD+ <=> D-Fructose + NADH + H+ (R00875, EC 1.1.1.-). Catalysed by galactitol 2-dehydrogenase / sorbitol dehydrogenase: CLM76_11435.
ADP-ribose <=> D-Ribose 5-phosphate. ADP-ribose + H2O <=> AMP + D-Ribose 5-phosphate (R01054, EC 3.6.1.13, 3.6.1.-). Catalysed by ADP-ribose diphosphatase: nudF (CLM76_17465); ADP compounds hydrolase: CLM76_17990.
2-Oxosuccinamate <=> Oxaloacetate. 2-Oxosuccinamate + H2O <=> Oxaloacetate + Ammonia (R00348, EC 3.5.1.3). Catalysed by omega-amidase: CLM76_14980.
5-Methylcytosine <=> Thymine. 5-Methylcytosine + H2O <=> Thymine + Ammonia (R01411, EC 3.5.4.1). Catalysed by cytosine/creatinine deaminase: CLM76_07895.
1,4-beta-D-Xylan <=> D-Xylose. D-Xylose + 1,4-beta-D-Xylan <=> 1,4-beta-D-Xylan + H2O (R01433, EC 3.2.1.37). Catalysed by xylan 1,4-beta-xylosidase: CLM76_11225.
D-Xylose <=> D-Xylonolactone. D-Xylose + NAD+ <=> D-Xylonolactone + NADH + H+ (R01429, EC 1.1.1.175). Catalysed by D-xylose 1-dehydrogenase: CLM76_11205.
D-Xylonate <=> 2-Dehydro-3-deoxy-D-xylonate. D-Xylonate <=> 2-Dehydro-3-deoxy-D-xylonate + H2O (R02429, EC 4.2.1.82). Catalysed by xylonate dehydratase: CLM76_11260.
Cob(I)alamin <=> Cobamide coenzyme. ATP + Cob(I)alamin <=> Triphosphate + Cobamide coenzyme (R01492, EC 2.5.1.17). Catalysed by cob(I)alamin adenosyltransferase: cobO.
2-Amino-2-deoxy-D-gluconate <=> 2-Dehydro-3-deoxy-D-gluconate. 2-Amino-2-deoxy-D-gluconate <=> 2-Dehydro-3-deoxy-D-gluconate + Ammonia (R01544, EC 4.3.1.9). Catalysed by glucosaminate ammonia-lyase: trxB (CLM76_03120).
Deoxycytidine <=> dCMP. dCMP + H2O <=> Deoxycytidine + Orthophosphate (R01664, EC 3.1.3.5). Catalysed by 5'-nucleotidase: CLM76_14095; 5'/3'-nucleotidase: CLM76_01555.
Pyridoxal <=> Pyridoxamine. Pyridoxamine + H2O + Oxygen <=> Pyridoxal + Ammonia + Hydrogen peroxide (R01710, EC 1.4.3.5). Catalysed by pyridoxamine 5'-phosphate oxidase: pdxH.
Pyridoxal <=> Pyridoxine. Pyridoxine + Oxygen <=> Pyridoxal + Hydrogen peroxide (R01711, EC 1.4.3.5). Catalysed by pyridoxamine 5'-phosphate oxidase: pdxH.
(R)-S-Lactoylglutathione <=> (R)-Lactate. (R)-S-Lactoylglutathione + H2O <=> Glutathione + (R)-Lactate (R01736, EC 3.1.2.6). Catalysed by hydroxyacylglutathione hydrolase: gloB (CLM76_15015).
O-Acetyl-L-homoserine <=> L-Homoserine. Acetyl-CoA + L-Homoserine <=> CoA + O-Acetyl-L-homoserine (R01776, EC 2.3.1.31). Catalysed by homoserine O-acetyltransferase/O-succinyltransferase: CLM76_03530, CLM76_09710.
Imidazole-4-acetaldehyde <=> Imidazole-4-acetate. Imidazole-4-acetaldehyde + NAD+ + H2O <=> Imidazole-4-acetate + NADH + H+ (R04065, EC 1.2.1.3). Catalysed by aldehyde dehydrogenase (NAD+): CLM76_07590.
Arachidonate <=> Phosphatidylcholine. Phosphatidylcholine + H2O <=> 1-Acyl-sn-glycero-3-phosphocholine + Arachidonate (R01317, EC 3.1.1.4). Catalysed by phospholipase A1/A2: CLM76_12485.
Nicotinamide-beta-riboside <=> Nicotinamide. Nicotinamide-beta-riboside + Orthophosphate <=> Nicotinamide + alpha-D-Ribose 1-phosphate (R02294, EC 2.4.2.1). Catalysed by purine-nucleoside phosphorylase: deoD.
Nicotinamide-beta-riboside <=> Nicotinamide D-ribonucleotide. Nicotinamide D-ribonucleotide + H2O <=> Nicotinamide-beta-riboside + Orthophosphate (R02323, EC 3.1.3.5). Catalysed by 5'-nucleotidase: CLM76_14095; 5'/3'-nucleotidase: CLM76_01555.
Nicotinamide D-ribonucleotide <=> NAD+. NAD+ + H2O <=> AMP + Nicotinamide D-ribonucleotide (R00103, EC 3.6.1.22, 3.6.1.9). Catalysed by NAD+ diphosphatase: CLM76_15035; nucleoside triphosphate diphosphatase: CLM76_16445.
Nicotinamide D-ribonucleotide <=> NAD+. ATP + Nicotinamide D-ribonucleotide <=> Diphosphate + NAD+ (R00137, EC 2.7.7.1, 2.7.7.18). Catalysed by nicotinate-nucleotide adenylyltransferase: CLM76_13885; bifunctional NMN adenylyltransferase/nudix hydrolase: CLM76_15415.
Nicotinamide D-ribonucleotide <=> Nicotinate D-ribonucleotide. Nicotinamide D-ribonucleotide + H2O <=> Nicotinate D-ribonucleotide + Ammonia (R02322, EC 3.5.1.42). Catalysed by nicotinamide-nucleotide amidase: CLM76_09915.
Deoxycytidine <=> Deoxyuridine. Deoxycytidine + H2O <=> Deoxyuridine + Ammonia (R02485, EC 3.5.4.5). Catalysed by cytidine deaminase: cdd.
Deoxyuridine <=> dUMP. dUMP + H2O <=> Deoxyuridine + Orthophosphate (R02102, EC 3.1.3.5). Catalysed by 5'-nucleotidase: CLM76_14095; 5'/3'-nucleotidase: CLM76_01555.
Deoxyuridine <=> Uracil. Deoxyuridine + Orthophosphate <=> Uracil + 2-Deoxy-D-ribose 1-phosphate (R02484, EC 2.4.2.4, 2.4.2.1). Catalysed by thymidine phosphorylase: deoA; purine-nucleoside phosphorylase: deoD.
(R)-Lactaldehyde <=> Methylglyoxal. (R)-Lactaldehyde + NAD+ <=> Methylglyoxal + NADH + H+ (R02527, EC 1.1.1.79). Catalysed by glyoxylate/hydroxypyruvate reductase: CLM76_01785.
(R)-S-Lactoylglutathione <=> Methylglyoxal. (R)-S-Lactoylglutathione <=> Glutathione + Methylglyoxal (R02530, EC 4.4.1.5). Catalysed by lactoylglutathione lyase: gloA (CLM76_04255), CLM76_08635.
2-Keto-D-gluconic acid <=> 6-Phospho-2-dehydro-D-gluconate. ATP + 2-Keto-D-gluconic acid <=> ADP + 6-Phospho-2-dehydro-D-gluconate (R02658, EC 2.7.1.13). Catalysed by dehydrogluconokinase: CLM76_17500.
6-Phospho-2-dehydro-D-gluconate <=> 6-Phospho-D-gluconate. 6-Phospho-D-gluconate + NAD+ <=> 6-Phospho-2-dehydro-D-gluconate + NADH + H+ (R02032, EC 1.1.1.43). Catalysed by phosphogluconate 2-dehydrogenase: CLM76_17505.
6-Phospho-2-dehydro-D-gluconate <=> 6-Phospho-D-gluconate. 6-Phospho-D-gluconate + NADP+ <=> 6-Phospho-2-dehydro-D-gluconate + NADPH + H+ (R02034, EC 1.1.1.43). Catalysed by phosphogluconate 2-dehydrogenase: CLM76_17505.
beta-D-Fructose 6-phosphate <=> alpha-D-Glucose 6-phosphate. alpha-D-Glucose 6-phosphate <=> beta-D-Fructose 6-phosphate (R02740, EC 5.3.1.9). Catalysed by glucose-6-phosphate isomerase: CLM76_13330, CLM76_17385, CLM76_17615.
2-Deoxy-D-ribose 1-phosphate <=> 2-Deoxy-D-ribose 5-phosphate (R02749, EC 5.4.2.7). Catalysed by phosphopentomutase: CLM76_10745.
2-Deoxy-D-ribose 5-phosphate <=> D-Glyceraldehyde 3-phosphate. 2-Deoxy-D-ribose 5-phosphate <=> D-Glyceraldehyde 3-phosphate + Acetaldehyde (R01066, EC 4.1.2.4). Catalysed by deoxyribose-phosphate aldolase: CLM76_10755.
3-Oxoacyl-[acyl-carrier protein] <=> (3R)-3-Hydroxyacyl-[acyl-carrier protein]. (3R)-3-Hydroxyacyl-[acyl-carrier protein] + NADP+ <=> 3-Oxoacyl-[acyl-carrier protein] + NADPH + H+ (R02767, EC 1.1.1.100). Catalysed by 3-oxoacyl-[acyl-carrier protein] reductase: CLM76_06895, fabG.
(3R)-3-Hydroxyacyl-[acyl-carrier protein] <=> trans-2,3-Dehydroacyl-[acyl-carrier protein]. (3R)-3-Hydroxyacyl-[acyl-carrier protein] <=> trans-2,3-Dehydroacyl-[acyl-carrier protein] + H2O (R10208, EC 4.2.1.59). Catalysed by 3-hydroxyacyl-[acyl-carrier protein] dehydratase / trans-2-decenoyl-[acyl-carrier protein] isomerase: CLM76_04655; 3-hydroxyacyl-[acyl-carrier-protein] dehydratase: fabZ.
UDP-N-acetylmuramoyl-L-alanine <=> UDP-N-acetylmuramoyl-L-alanyl-D-glutamate. ATP + UDP-N-acetylmuramoyl-L-alanine + D-Glutamate <=> ADP + Orthophosphate + UDP-N-acetylmuramoyl-L-alanyl-D-glutamate (R02783, EC 6.3.2.9). Catalysed by UDP-N-acetylmuramoylalanine--D-glutamate ligase: CLM76_16865.
UDP-N-acetylmuramoyl-L-alanyl-gamma-D-glutamyl-L-lysine <=> UDPMurNAc(oyl-L-Ala-D-gamma-Glu-L-Lys-D-Ala-D-Ala). ATP + UDP-N-acetylmuramoyl-L-alanyl-gamma-D-glutamyl-L-lysine + D-Alanyl-D-alanine <=> ADP + Orthophosphate + UDPMurNAc(oyl-L-Ala-D-gamma-Glu-L-Lys-D-Ala-D-Ala) (R04573, EC 6.3.2.10). Catalysed by UDP-N-acetylmuramoyl-tripeptide--D-alanyl-D-alanine ligase: CLM76_16875.
UDPMurNAc(oyl-L-Ala-D-gamma-Glu-L-Lys-D-Ala-D-Ala) <=> MurAc(oyl-L-Ala-D-gamma-Glu-L-Lys-D-Ala-D-Ala)-diphospho-undecaprenol. UDPMurNAc(oyl-L-Ala-D-gamma-Glu-L-Lys-D-Ala-D-Ala) + di-trans,poly-cis-Undecaprenyl phosphate <=> UMP + MurAc(oyl-L-Ala-D-gamma-Glu-L-Lys-D-Ala-D-Ala)-diphospho-undecaprenol (R05629, EC 2.7.8.13). Catalysed by phospho-N-acetylmuramoyl-pentapeptide-transferase: CLM76_16870.
MurAc(oyl-L-Ala-D-gamma-Glu-L-Lys-D-Ala-D-Ala)-diphospho-undecaprenol <=> Undecaprenyl-diphospho-N-acetylmuramoyl-(N-acetylglucosamine)-L-alanyl-gamma-D-glutamyl-L-lysyl-D-alanyl-D-alanine. MurAc(oyl-L-Ala-D-gamma-Glu-L-Lys-D-Ala-D-Ala)-diphospho-undecaprenol + UDP-N-acetyl-alpha-D-glucosamine <=> Undecaprenyl-diphospho-N-acetylmuramoyl-(N-acetylglucosamine)-L-alanyl-gamma-D-glutamyl-L-lysyl-D-alanyl-D-alanine + UDP (R05662, EC 2.4.1.227). Catalysed by UDP-N-acetylglucosamine--N-acetylmuramyl-(pentapeptide) pyrophosphoryl-undecaprenol N-acetylglucosamine transferase: murG.
XTP <=> Xanthosine 5'-phosphate. XTP + H2O <=> Xanthosine 5'-phosphate + Diphosphate (R02720, EC 3.6.1.66). Catalysed by XTP/dITP diphosphohydrolase: rdgB.
Pantetheine <=> Pantetheine 4'-phosphate. ATP + Pantetheine <=> ADP + Pantetheine 4'-phosphate (R02971, EC 2.7.1.33). Catalysed by type III pantothenate kinase: CLM76_04530.
UDP-N-acetylmuramoyl-L-alanine <=> UDP-N-acetylmuramate. ATP + UDP-N-acetylmuramate + L-Alanine <=> ADP + Orthophosphate + UDP-N-acetylmuramoyl-L-alanine (R03193, EC 6.3.2.8). Catalysed by UDP-N-acetylmuramate--alanine ligase: CLM76_16850.
4-Trimethylammoniobutanal <=> 4-Trimethylammoniobutanoate. 4-Trimethylammoniobutanal + NAD+ + H2O <=> 4-Trimethylammoniobutanoate + NADH + H+ (R03283, EC 1.2.1.3). Catalysed by aldehyde dehydrogenase (NAD+): CLM76_07590.
2-Carboxy-2,5-dihydro-5-oxofuran-2-acetate <=> 3-Carboxy-cis,cis-muconate (R03307, EC 5.5.1.2). Catalysed by 3-carboxy-cis,cis-muconate cycloisomerase: CLM76_07165.
3-Carboxy-cis,cis-muconate <=> 3,4-Dihydroxybenzoate. 3,4-Dihydroxybenzoate + Oxygen <=> 3-Carboxy-cis,cis-muconate (R01631, EC 1.13.11.3). Catalysed by protocatechuate 3,4-dioxygenase, alpha subunit: pcaG (CLM76_07195); protocatechuate 3,4-dioxygenase, beta subunit: pcaH (CLM76_07190).
2-Carboxy-2,5-dihydro-5-oxofuran-2-acetate <=> 2-Oxo-2,3-dihydrofuran-5-acetate. 2-Carboxy-2,5-dihydro-5-oxofuran-2-acetate <=> 2-Oxo-2,3-dihydrofuran-5-acetate + CO2 (R03470, EC 4.1.1.44). Catalysed by 4-carboxymuconolactone decarboxylase: CLM76_06820; 3-oxoadipate enol-lactonase / 4-carboxymuconolactone decarboxylase: CLM76_07185.
3'-AMP <=> Adenosine. 3'-AMP + H2O <=> Adenosine + Orthophosphate (R01562, EC 3.1.3.6). Catalysed by 5'/3'-nucleotidase: CLM76_01555.
3'-UMP <=> Uridine. 3'-UMP + H2O <=> Uridine + Orthophosphate (R01877, EC 3.1.3.6). Catalysed by 5'/3'-nucleotidase: CLM76_01555.
Cyanate <=> Carbamate. Cyanate + H+ + HCO3- <=> CO2 + Carbamate (R03546, EC 4.2.1.104). Catalysed by cyanate lyase: cynS (CLM76_11455).
Carbamate <=> Carbamoyl phosphate. ATP + Carbamate <=> ADP + Carbamoyl phosphate (R01395, EC 6.3.5.5). Catalysed by carbamoyl-phosphate synthase large subunit: carB; carbamoyl-phosphate synthase small subunit: CLM76_03700.
L-Selenocysteine <=> L-Alanine + Hydrogen selenide. L-Selenocysteine + Reduced acceptor <=> Hydrogen selenide + L-Alanine + Acceptor (R03599, EC 4.4.1.16). Catalysed by cysteine desulfurase / selenocysteine lyase: CLM76_13165.
Hydrogen selenide <=> Selenophosphoric acid. ATP + Hydrogen selenide + H2O <=> AMP + Selenophosphoric acid + Orthophosphate (R03595, EC 2.7.9.3). Catalysed by selenide, water dikinase: CLM76_02965.
Linoleate <=> Phosphatidylcholine. Phosphatidylcholine + H2O <=> 1-Acyl-sn-glycero-3-phosphocholine + Linoleate (R07064, EC 3.1.1.4). Catalysed by phospholipase A1/A2: CLM76_12485.
Glutaminyl-tRNA <=> L-Glutamine. ATP + L-Glutamine + tRNA(Gln) <=> AMP + Diphosphate + Glutaminyl-tRNA (R03652, EC 6.1.1.18). Catalysed by glutaminyl-tRNA synthetase: CLM76_14810.
Phylloquinone <=> Phylloquinol. Phylloquinone + NADH + H+ <=> Phylloquinol + NAD+ (R03816, EC 1.6.5.2). Catalysed by NAD(P)H dehydrogenase (quinone): CLM76_00320, CLM76_15180; NAD(P)H dehydrogenase (quinone): CLM76_14160.
Glutaminyl-tRNA <=> L-Glutamyl-tRNA(Gln). Glutaminyl-tRNA + L-Glutamate + Orthophosphate + ADP <=> L-Glutamyl-tRNA(Gln) + L-Glutamine + ATP + H2O (R03905, EC 6.3.5.7). Catalysed by aspartyl-tRNA(Asn)/glutamyl-tRNA(Gln) amidotransferase subunit A: CLM76_07540, CLM76_07800, CLM76_17130; aspartyl-tRNA(Asn)/glutamyl-tRNA(Gln) amidotransferase subunit B: CLM76_17135; aspartyl-tRNA(Asn)/glutamyl-tRNA(Gln) amidotransferase subunit C: CLM76_17125.
3'-CMP <=> Cytidine. 3'-CMP + H2O <=> Cytidine + Orthophosphate (R02370, EC 3.1.3.6). Catalysed by 5'/3'-nucleotidase: CLM76_01555.
2-Hydroxyglutarate <=> 2-Hydroxyglutaryl-CoA. Acetyl-CoA + 2-Hydroxyglutarate <=> Acetate + 2-Hydroxyglutaryl-CoA (R04000, EC 2.8.3.12). Catalysed by glutaconate CoA-transferase, subunit A: CLM76_07170; glutaconate CoA-transferase, subunit B: CLM76_07175.
3-Hydroxyisovaleryl-CoA <=> 3-Methylcrotonyl-CoA. 3-Hydroxyisovaleryl-CoA <=> 3-Methylcrotonyl-CoA + H2O (R04137, EC 4.2.1.17). Catalysed by 3-hydroxyacyl-CoA dehydrogenase / enoyl-CoA hydratase / 3-hydroxybutyryl-CoA epimerase / enoyl-CoA isomerase: CLM76_13115.
(2S,3S)-3-Hydroxy-2-methylbutanoyl-CoA <=> 2-Methylacetoacetyl-CoA. (2S,3S)-3-Hydroxy-2-methylbutanoyl-CoA + NAD+ <=> 2-Methylacetoacetyl-CoA + NADH + H+ (R04203, EC 1.1.1.35). Catalysed by 3-hydroxyacyl-CoA dehydrogenase / enoyl-CoA hydratase / 3-hydroxybutyryl-CoA epimerase / enoyl-CoA isomerase: CLM76_13115.
(2S,3S)-3-Hydroxy-2-methylbutanoyl-CoA <=> 2-Methylbut-2-enoyl-CoA. (2S,3S)-3-Hydroxy-2-methylbutanoyl-CoA <=> 2-Methylbut-2-enoyl-CoA + H2O (R04204, EC 4.2.1.17). Catalysed by 3-hydroxyacyl-CoA dehydrogenase / enoyl-CoA hydratase / 3-hydroxybutyryl-CoA epimerase / enoyl-CoA isomerase: CLM76_13115.
trans-3-Hydroxy-L-proline <=> 1-Pyrroline-2-carboxylate. trans-3-Hydroxy-L-proline <=> 1-Pyrroline-2-carboxylate + H2O (R04374, EC 4.2.1.77). Catalysed by trans-L-3-hydroxyproline dehydratase: CLM76_00690.
5-Hydroxyindoleacetaldehyde <=> 5-Hydroxyindoleacetate. 5-Hydroxyindoleacetaldehyde + NAD+ + H2O <=> 5-Hydroxyindoleacetate + H+ + NADH (R04903, EC 1.2.1.3). Catalysed by aldehyde dehydrogenase (NAD+): CLM76_07590.
L-Selenocystathionine <=> Selenohomocysteine. L-Selenocystathionine + H2O <=> Selenohomocysteine + Ammonia + Pyruvate (R04941, EC 4.4.1.13). Catalysed by cysteine-S-conjugate beta-lyase: CLM76_03410.
Selenohomocysteine <=> L-Selenomethionine. Selenohomocysteine + 5-Methyltetrahydropteroyltri-L-glutamate <=> L-Selenomethionine + Tetrahydropteroyltri-L-glutamate (R09365, EC 2.1.1.13, 2.1.1.14). Catalysed by 5-methyltetrahydrofolate--homocysteine methyltransferase: CLM76_15210; 5-methyltetrahydropteroyltriglutamate--homocysteine methyltransferase: CLM76_00930.
L-Selenomethionine <=> Selenomethionyl-tRNA(Met). ATP + L-Selenomethionine + tRNA(Met) <=> AMP + Diphosphate + Selenomethionyl-tRNA(Met) (R04773, EC 6.1.1.10). Catalysed by methionyl-tRNA synthetase: metG (CLM76_15755).
Guanosine 3'-phosphate <=> Guanosine. Guanosine 3'-phosphate + H2O <=> Guanosine + Orthophosphate (R02148, EC 3.1.3.6). Catalysed by 5'/3'-nucleotidase: CLM76_01555.
trans-3-Chloroacrylic acid <=> trans-3-Chloroallyl aldehyde. trans-3-Chloroallyl aldehyde + H2O <=> trans-3-Chloroacrylic acid + 2 H+ (R05237, EC 1.2.1.3). Catalysed by aldehyde dehydrogenase (NAD+): CLM76_07590.
trans-3-Chloroallyl aldehyde <=> trans-3-Chloro-2-propene-1-ol. trans-3-Chloro-2-propene-1-ol + NAD+ <=> trans-3-Chloroallyl aldehyde + NADH + H+ (R05233, EC 1.1.1.1). Catalysed by alcohol dehydrogenase: CLM76_05915; S-(hydroxymethyl)glutathione dehydrogenase / alcohol dehydrogenase: CLM76_01405; alcohol dehydrogenase, propanol-preferring: CLM76_05915, CLM76_01925.
cis-3-Chloroacrylic acid <=> cis-3-Chloroallyl aldehyde. cis-3-Chloroallyl aldehyde + H2O <=> cis-3-Chloroacrylic acid + 2 H+ (R05238, EC 1.2.1.3). Catalysed by aldehyde dehydrogenase (NAD+): CLM76_07590.
cis-3-Chloroallyl aldehyde <=> cis-3-Chloro-2-propene-1-ol. cis-3-Chloro-2-propene-1-ol + NAD+ <=> cis-3-Chloroallyl aldehyde + NADH + H+ (R05234, EC 1.1.1.1). Catalysed by alcohol dehydrogenase: CLM76_05915; S-(hydroxymethyl)glutathione dehydrogenase / alcohol dehydrogenase: CLM76_01405; alcohol dehydrogenase, propanol-preferring: CLM76_05915, CLM76_01925.
Chloroacetic acid <=> Chloroacetaldehyde. Chloroacetaldehyde + NAD+ + H2O <=> Chloroacetic acid + NADH + H+ (R05286, EC 1.2.1.3). Catalysed by aldehyde dehydrogenase (NAD+): CLM76_07590.
Chloroacetic acid <=> Glycolate. Chloroacetic acid + H2O <=> Glycolate + Hydrochloric acid (R05287, EC 3.8.1.2, 3.8.1.3). Catalysed by 2-haloacid dehalogenase: CLM76_01750, CLM76_06800; haloacetate dehalogenase: CLM76_01820.
L-Allothreonine <=> Glycine. L-Allothreonine <=> Glycine + Acetaldehyde (R06171, EC 4.1.2.48). Catalysed by threonine aldolase: CLM76_00265, CLM76_10380.
(R,R)-Tartaric acid <=> 2-Hydroxy-3-oxosuccinate. (R,R)-Tartaric acid + NAD+ <=> 2-Hydroxy-3-oxosuccinate + NADH + H+ (R06180, EC 1.1.1.93). Catalysed by tartrate dehydrogenase/decarboxylase / D-malate dehydrogenase: CLM76_00315.
1-(1-Alkenyl)-sn-glycero-3-phosphoethanolamine <=> O-1-Alk-1-enyl-2-acyl-sn-glycero-3-phosphoethanolamine. O-1-Alk-1-enyl-2-acyl-sn-glycero-3-phosphoethanolamine + H2O <=> 1-(1-Alkenyl)-sn-glycero-3-phosphoethanolamine + Carboxylate (R07379, EC 3.1.1.4). Catalysed by phospholipase A1/A2: CLM76_12485.
2-Fluorobenzoate <=> 2-Fluorocyclohexadiene-cis,cis-1,2-diol-1-carboxylate. 2-Fluorobenzoate + NADH + H+ + Oxygen <=> 2-Fluorocyclohexadiene-cis,cis-1,2-diol-1-carboxylate + NAD+ (R08100, EC 1.14.12.10). Catalysed by benzoate/toluate 1,2-dioxygenase subunit alpha: CLM76_07025, CLM76_07055; benzoate/toluate 1,2-dioxygenase subunit beta: benB; benzoate/toluate 1,2-dioxygenase reductase component: CLM76_07035.
3-Fluorobenzoate <=> 5-Fluorocyclohexadiene-cis,cis-1,2-diol-1-carboxylate. 3-Fluorobenzoate + NADH + H+ + Oxygen <=> 5-Fluorocyclohexadiene-cis,cis-1,2-diol-1-carboxylate + NAD+ (R08109, EC 1.14.12.10). Catalysed by benzoate/toluate 1,2-dioxygenase subunit alpha: CLM76_07025, CLM76_07055; benzoate/toluate 1,2-dioxygenase subunit beta: benB; benzoate/toluate 1,2-dioxygenase reductase component: CLM76_07035.
5-Fluorocyclohexadiene-cis,cis-1,2-diol-1-carboxylate <=> 4-Fluorocatechol. 5-Fluorocyclohexadiene-cis,cis-1,2-diol-1-carboxylate + NAD+ <=> 4-Fluorocatechol + NADH + CO2 + H+ (R08112, EC 1.3.1.25). Catalysed by dihydroxycyclohexadiene carboxylate dehydrogenase: benD.
4-Fluorocatechol <=> 3-Fluoro-cis,cis-muconate. 4-Fluorocatechol + Oxygen <=> 3-Fluoro-cis,cis-muconate (R08115, EC 1.13.11.1). Catalysed by catechol 1,2-dioxygenase: catA.
3-Fluoro-cis,cis-muconate <=> 4-Fluoromuconolactone (R08116, EC 5.5.1.1). Catalysed by muconate cycloisomerase: CLM76_07010.
4-Fluorobenzoate <=> 4-Fluorocyclohexadiene-cis,cis-1,2-diol-1-carboxylate. 4-Fluorobenzoate + NADH + H+ + Oxygen <=> 4-Fluorocyclohexadiene-cis,cis-1,2-diol-1-carboxylate + NAD+ (R08110, EC 1.14.12.10). Catalysed by benzoate/toluate 1,2-dioxygenase subunit alpha: CLM76_07025, CLM76_07055; benzoate/toluate 1,2-dioxygenase subunit beta: benB; benzoate/toluate 1,2-dioxygenase reductase component: CLM76_07035.
4-Fluorocyclohexadiene-cis,cis-1,2-diol-1-carboxylate <=> 4-Fluorocatechol. 4-Fluorocyclohexadiene-cis,cis-1,2-diol-1-carboxylate + NAD+ <=> 4-Fluorocatechol + NADH + CO2 + H+ (R08113, EC 1.3.1.25). Catalysed by dihydroxycyclohexadiene carboxylate dehydrogenase: benD.
FADH2 <=> FAD. FADH2 + NAD+ <=> FAD + NADH + H+ (R09748, EC 1.5.1.36). Catalysed by 4-hydroxyphenylacetate 3-hydroxylase, reductase component: CLM76_06925.
Reduced riboflavin <=> Riboflavin. Reduced riboflavin + NAD+ <=> Riboflavin + NADH + H+ (R09750, EC 1.5.1.36). Catalysed by 4-hydroxyphenylacetate 3-hydroxylase, reductase component: CLM76_06925.
(S)-2-Aminobutanoate <=> 2-Oxobutanoate. (S)-2-Aminobutanoate + 2-Oxoglutarate <=> 2-Oxobutanoate + L-Glutamate (R10991, EC 2.6.1.42). Catalysed by branched-chain amino acid aminotransferase: CLM76_08760, CLM76_09580.
(S)-2-Aminobutanoate <=> gamma-L-Glutamyl-L-2-aminobutyrate. ATP + L-Glutamate + (S)-2-Aminobutanoate <=> ADP + Orthophosphate + gamma-L-Glutamyl-L-2-aminobutyrate (R10993, EC 6.3.2.2). Catalysed by glutamate---cysteine ligase: CLM76_17950.
gamma-L-Glutamyl-L-2-aminobutyrate <=> Ophthalmate. ATP + gamma-L-Glutamyl-L-2-aminobutyrate + Glycine <=> ADP + Orthophosphate + Ophthalmate (R10994, EC 6.3.2.3). Catalysed by glutathione synthase: CLM76_05195.
Oxamate <=> Oxalate. Oxamate + H2O <=> Oxalate + Ammonia (R11617, EC 3.5.1.126). Catalysed by oxamate amidohydrolase: CLM76_11945.
H. pylori KDO2-lipid IVA <=> Stearoyl-KDO2-lipid IVA. Octadecanoyl-[acyl-carrier protein] + H. pylori KDO2-lipid IVA <=> Stearoyl-KDO2-lipid IVA + Acyl-carrier protein (R12193, EC 2.3.1.-). Catalysed by Kdo2-lipid IVA lauroyltransferase/acyltransferase: CLM76_01525, CLM76_11140.
Acyl-[acyl-carrier protein] <=> Acyl phosphate. Acyl-[acyl-carrier protein] + Orthophosphate <=> Acyl phosphate + Acyl-carrier protein (R12240, EC 2.3.1.274). Catalysed by phosphate acyltransferase: CLM76_16700.
Acyl-[acyl-carrier protein] + Malonyl-[acyl-carrier protein] <=> 3-Oxoacyl-[acyl-carrier protein] + CO2 + Acyl-carrier protein (R02768, EC 2.3.1.179, 2.3.1.41). Catalysed by 3-oxoacyl-[acyl-carrier-protein] synthase I: CLM76_04660; 3-oxoacyl-[acyl-carrier-protein] synthase II: fabF.

[Other genes on the map]
ccoN (CLM76_02245): cytochrome-c oxidase, cbb3-type subunit I [K00404; EC 7.1.1.9]
ccoO (CLM76_02250): cytochrome c oxidase cbb3-type subunit II [K00405]
ccoP (CLM76_02260): cytochrome c oxidase cbb3-type subunit III [K00406]
petA (CLM76_16950): ubiquinol-cytochrome c reductase iron-sulfur subunit [K00411; EC 7.1.1.8]
CLM76_05555: F0F1 ATP synthase subunit B [K02109]
CLM76_05565: F0F1 ATP synthase subunit alpha [K02111; EC 7.1.2.2, 7.2.2.1]
atpD (CLM76_05575): F0F1 ATP synthase subunit beta [K02112; EC 7.1.2.2, 7.2.2.1]
ctaD (CLM76_14670): cytochrome c oxidase subunit I [K02274; EC 7.1.1.9]
coxB (CLM76_13280): cytochrome c oxidase subunit II [K02275; EC 7.1.1.9]
coxB (CLM76_14665): cytochrome c oxidase subunit II [K02275; EC 7.1.1.9]
CLM76_14680: cytochrome c oxidase subunit 3 [K02276; EC 7.1.1.9]
cyoC (CLM76_10785): cytochrome o ubiquinol oxidase subunit III [K02299]
cyoD (CLM76_10790): cytochrome o ubiquinol oxidase subunit IV [K02300]
waaF (CLM76_05360): lipopolysaccharide heptosyltransferase II [K02843; EC 2.4.99.24]
CLM76_17820: ligase [K02847; EC 2.4.99.26]
CLM76_16885: penicillin-binding protein 2 [K03587; EC 3.4.16.4]
CLM76_01395: monofunctional biosynthetic peptidoglycan transglycosylase [K03814; EC 2.4.99.28]
CLM76_12555: NAD(P)/FAD-dependent oxidoreductase [K03885; EC 1.6.5.9]
CLM76_09840: penicillin-binding protein [K05366; EC 2.4.99.28, 3.4.16.4]
mrdA (CLM76_13900): penicillin-binding protein 2 [K05515; EC 3.4.16.4]
CLM76_04305: D-alanyl-D-alanine carboxypeptidase [K07258; EC 3.4.16.4]
CLM76_13920: D-alanyl-D-alanine carboxypeptidase [K07258; EC 3.4.16.4]
dacB (CLM76_02655): D-alanyl-D-alanine carboxypeptidase/D-alanyl-D-alanine-endopeptidase [K07259; EC 3.4.16.4, 3.4.21.-]
ctaD (CLM76_13285): cytochrome c oxidase subunit I [K15408; EC 7.1.1.9]
CLM76_07740: DoxX family protein [K16937; EC 1.8.5.2]
CLM76_02835: isomerase\/hydrolase [K29029; EC 5.3.2.2]

[Modules complete in this genome]
Valine/isoleucine biosynthesis, pyruvate => valine / 2-oxobutanoate => isoleucine (M00019)
Serine biosynthesis, glycerate-3P => serine (M00020)
Shikimate pathway, phosphoenolpyruvate + erythrose-4P => chorismate (M00022)
Tryptophan biosynthesis, chorismate => tryptophan (M00023)
Riboflavin biosynthesis, plants and bacteria, GTP => riboflavin/FMN/FAD (M00125)
Fumarate reductase, prokaryotes (M00150)
Histidine biosynthesis, PRPP => histidine (M00026)
Ornithine biosynthesis, glutamate => ornithine (M00028)
Pyrimidine degradation, uracil => beta-alanine, thymine => 3-aminoisobutanoate (M00046)
De novo purine biosynthesis, PRPP + glutamine => IMP (M00048)
Adenine ribonucleotide biosynthesis, IMP => ADP,ATP (M00049)
Guanine ribonucleotide biosynthesis, IMP => GDP,GTP (M00050)
Pyrimidine ribonucleotide biosynthesis, UMP => UDP/UTP,CDP/CTP (M00052)
Cytochrome c oxidase, cbb3-type (M00156)
Ectoine biosynthesis, aspartate => ectoine (M00033)
Deoxyribonucleotide biosynthesis, ADP/GDP/CDP/UDP => dATP/dGTP/dCTP/dUTP (M00053)
Leucine degradation, leucine => acetoacetate + acetyl-CoA (M00036)
beta-Oxidation, acyl-CoA synthesis (M00086)
Polyamine biosynthesis, arginine => agmatine => putrescine => spermidine (M00133)
CMP-KDO biosynthesis, ribulose-5P => CMP-KDO (M00063)
ADP-LDmanHep biosynthesis, sedoheptulose-7P => ADP-LDmanHep (M00064)
Succinate dehydrogenase, prokaryotes (M00149)
Citrate cycle, first carbon oxidation, oxaloacetate => 2-oxoglutarate (M00010)
Citrate cycle, second carbon oxidation, 2-oxoglutarate => oxaloacetate (M00011)
Glyoxylate cycle (M00012)
Glycolysis, core module involving three-carbon compounds (M00002)
PRPP biosynthesis, ribose-5P => PRPP (M00005)
Glycolysis (Embden-Meyerhof pathway), glucose => pyruvate (M00001)
NAD biosynthesis, aspartate => quinolinate => NAD (M00115)
Ubiquinone biosynthesis, prokaryotes, chorismate (+ polyprenyl-PP) => ubiquinol (M00117)
Glutathione biosynthesis, glutamate => glutathione (M00118)
Pantothenate biosynthesis, valine/L-aspartate => pantothenate (M00119)
Pentose phosphate pathway, non-oxidative phase, fructose-6P => ribose-5P (M00007)
Entner-Doudoroff pathway, glucose-6P => glyceraldehyde-3P + pyruvate (M00008)
Citrate cycle (TCA cycle, Krebs cycle) (M00009)
Proline biosynthesis, glutamate => proline (M00015)
Lysine biosynthesis, succinyl-DAP pathway, aspartate => lysine (M00016)
Threonine biosynthesis, aspartate => homoserine => threonine (M00018)
Coenzyme A biosynthesis, pantothenate => CoA (M00120)
Heme biosynthesis, plants and bacteria, glutamate => heme (M00121)
Cobalamin biosynthesis, cobyrinate a,c-diamide => cobalamin (M00122)
Biotin biosynthesis, pimeloyl-ACP/CoA => biotin (M00123)
Pyridoxal phosphate biosynthesis, erythrose-4P => pyridoxal-P (M00124)
Cytochrome bc1 complex respiratory unit (M00151)
Cytochrome c oxidase, prokaryotes (M00155)
UDP-Glc biosynthesis, Glc => UDP-Glc (M00549)
Galactonate degradation, De Ley-Doudoroff pathway, galactonate => glycerate-3P (M00552)
Betaine biosynthesis, choline => betaine (M00555)
Glycine cleavage system (M00621)
Cytochrome o ubiquinol oxidase (M00417)
Dissimilatory nitrate reduction, nitrate => ammonia (M00530)
Benzoate degradation, benzoate => catechol / methylbenzoate => methylcatechol (M00551)
Catechol ortho-cleavage, catechol => 3-oxoadipate (M00568)
Isoleucine biosynthesis, threonine => 2-oxobutanoate => isoleucine (M00570)
F-type ATPase, prokaryotes and chloroplasts (M00157)
Phosphate acetyltransferase-acetate kinase pathway, acetyl-CoA => acetate (M00579)
Leucine biosynthesis, 2-oxoisovalerate => 2-oxoisocaproate (M00432)
Fatty acid biosynthesis, initiation (M00082)
Fatty acid biosynthesis, elongation (M00083)
CAM (Crassulacean acid metabolism), dark (M00168)
Pyruvate oxidation, pyruvate => acetyl-CoA (M00307)
beta-Oxidation (M00087)
Phosphatidylcholine (PC) biosynthesis, PE => PC (M00091)
Phosphatidylethanolamine (PE) biosynthesis, PA => PS => PE (M00093)
Arginine biosynthesis, ornithine => arginine (M00844)
dTDP-L-Rha biosynthesis, Glc-1P => dTDP-L-Rha (M00793)
Lipoic acid biosynthesis, plants and bacteria, octanoyl-ACP => dihydrolipoyl-E2/H (M00881)
Molybdenum cofactor biosynthesis, GTP => molybdenum cofactor (M00880)
Pyrimidine deoxyribonucleotide biosynthesis, UDP => dTTP (M00938)
Proline degradation, proline => glutamate (M00970)
Guanine ribonucleotide degradation, GMP => Urate (M00959)
UDP-GlcNAc biosynthesis, prokaryotes, Fru-6P => UDP-GlcNAc (M00909)
Adenine ribonucleotide degradation, AMP => Urate (M00958)
Ectoine degradation, ectoine => aspartate (M00919)
Thiamine salvage pathway, HMP/HET => TMP (M00899)
UDP-MurNAc biosynthesis, Fru-6P => UDP-MurNAc (M00995)
Achromobactin biosynthesis, serine + citrate => achromobactin (M01058)
UDP-ManNAcA biosynthesis, UDP-GlcNAc => UDP-ManNAcA (M01014)
UDP-MurNAc biosynthesis, anhMurNAc => UDP-MurNAc (M00996)
Methylcitrate cycle (M00982)

[Related pathways]
Glycolysis / Gluconeogenesis; Citrate cycle (TCA cycle); Pentose phosphate pathway; Pentose and glucuronate interconversions; Fructose and mannose metabolism; Galactose metabolism; Ascorbate and aldarate metabolism; Fatty acid biosynthesis; Fatty acid degradation; Ubiquinone and other terpenoid-quinone biosynthesis; Oxidative phosphorylation; Arginine biosynthesis; Purine metabolism; Pyrimidine metabolism; Alanine, aspartate and glutamate metabolism; Glycine, serine and threonine metabolism; Monobactam biosynthesis; Cysteine and methionine metabolism; Valine, leucine and isoleucine degradation; Valine, leucine and isoleucine biosynthesis; Lysine biosynthesis; Lysine degradation; Arginine and proline metabolism; Carbapenem biosynthesis; Histidine metabolism; Tyrosine metabolism; Phenylalanine metabolism; Chlorocyclohexane and chlorobenzene degradation; Benzoate degradation; Fluorobenzoate degradation; Tryptophan metabolism; Phenylalanine, tyrosine and tryptophan biosynthesis; Novobiocin biosynthesis; Phenazine biosynthesis; beta-Alanine metabolism; Taurine and hypotaurine metabolism; Selenocompound metabolism; Cyanoamino acid metabolism; D-Amino acid metabolism; Glutathione metabolism; Starch and sucrose metabolism; Amino sugar and nucleotide sugar metabolism; Streptomycin biosynthesis; Polyketide sugar unit biosynthesis; Acarbose and validamycin biosynthesis; Lipopolysaccharide biosynthesis; O-Antigen nucleotide sugar biosynthesis; Exopolysaccharide biosynthesis; Peptidoglycan biosynthesis; Teichoic acid biosynthesis; Glycerolipid metabolism; Inositol phosphate metabolism; Glycerophospholipid metabolism; Ether lipid metabolism; alpha-Linolenic acid metabolism; Pyruvate metabolism; Dioxin degradation; Xylene degradation; Toluene degradation; Polycyclic aromatic hydrocarbon degradation; Chloroalkane and chloroalkene degradation; Naphthalene degradation; Aminobenzoate degradation; Glyoxylate and dicarboxylate metabolism; Nitrotoluene degradation; Propanoate metabolism; Styrene degradation; Butanoate metabolism; C5-Branched dibasic acid metabolism; One carbon pool by folate; Methane metabolism; Carbon fixation by Calvin cycle; Other carbon fixation pathways; Thiamine metabolism; Riboflavin metabolism; Vitamin B6 metabolism; Nicotinate and nicotinamide metabolism; Pantothenate and CoA biosynthesis; Biotin metabolism; Lipoic acid metabolism; Folate biosynthesis; Atrazine degradation; Porphyrin metabolism; Terpenoid backbone biosynthesis; Pinene, camphor and geraniol degradation; Nitrogen metabolism; Sulfur metabolism; Caprolactam degradation; Biosynthesis of various other secondary metabolites; Biosynthesis of various plant secondary metabolites; Biosynthesis of unsaturated fatty acids; Biosynthesis of vancomycin group antibiotics
